SRR9274583.asm1 (Gibbons-Lab/2021_microbiome_course_data): Fatty acid synthesis
Organism: an organism or community that the file does not name
4 reactions and 1 gene.
The model file names no subsystems; reactions are grouped by the subsystem or pathway that their identifiers have in BiGG, VMH, KEGG or MetaCyc, so a group may be only a fragment of its pathway.

1. Fatty acid biosynthesis (n-C14:1)
   Dodecanoyl-ACP (n-C12:0ACP) + 2 H+ + Malonyl-[acyl-carrier protein] + NADPH -> Acyl carrier protein + CO2 + H2O + NADP+ + Cis-tetradec-7-enoyl-[acyl-carrier protein] (n-C14:1)  (cytosol)

2. B-ketoacyl synthetase (octadecanoate), EC 2.3.1.41
   Acetyl-CoA + 23 H+ + 8 Malonyl CoA + 16 NADPH -> 8 CO2 + 9 CoA + 7 H2O + 16 NADP+ + Octadecanoate (n-C18:0)  (cytosol)
   Genes: k141_48_45

3. B-ketoacyl synthetase (n-C18:1)
   Acetyl-CoA + 22 H+ + 8 Malonyl CoA + 15 NADPH -> 8 CO2 + 9 CoA + 7 H2O + 15 NADP+ + Octadecenoate (n-C18:1)  (cytosol)
   Genes: k141_48_45

4. B-ketoacyl synthetase (n-C16:1)
   Acetyl-CoA + 19 H+ + 7 Malonyl CoA + 13 NADPH -> 7 CO2 + 8 CoA + 6 H2O + Hexadecenoate (n-C16:1) + 13 NADP+  (cytosol)
   Genes: k141_48_45